Pathway: Biosynthesis of nucleotide sugars - Escherichia coli O55:H7 CB9615 (EPEC)
KEGG pathway eok01250
Organism: Escherichia coli O55:H7 CB9615 (EPEC) (Prokaryotes > Bacteria > Enterobacteria > Escherichia)
Derived from the reference map by orthology, which does not show that the pathway is active here.
Class: Pathway map

## UDP-MurNAc biosynthesis, Fru-6P => UDP-MurNAc (module M00995, complete in this genome)
1) D-Fructose 6-phosphate => D-Glucosamine 6-phosphate. L-Glutamine + D-Fructose 6-phosphate <=> L-Glutamate + D-Glucosamine 6-phosphate (R00768, EC 2.6.1.16). Catalysed by glutamine---fructose-6-phosphate transaminase (isomerizing): glmS (G2583_4525).
2) D-Glucosamine 6-phosphate => alpha-D-Glucosamine 1-phosphate. alpha-D-Glucosamine 1-phosphate <=> D-Glucosamine 6-phosphate (R02060, EC 5.4.2.10). Catalysed by phosphoglucosamine mutase: glmM (G2583_3901).
3) alpha-D-Glucosamine 1-phosphate => N-Acetyl-alpha-D-glucosamine 1-phosphate. Acetyl-CoA + alpha-D-Glucosamine 1-phosphate <=> CoA + N-Acetyl-alpha-D-glucosamine 1-phosphate (R05332, EC 2.3.1.157). Catalysed by bifunctional UDP-N-acetylglucosamine pyrophosphorylase / glucosamine-1-phosphate N-acetyltransferase: glmU (G2583_4526).
4) N-Acetyl-alpha-D-glucosamine 1-phosphate => UDP-N-acetyl-alpha-D-glucosamine. UTP + N-Acetyl-alpha-D-glucosamine 1-phosphate <=> Diphosphate + UDP-N-acetyl-alpha-D-glucosamine (R00416, EC 2.7.7.23). Catalysed by bifunctional UDP-N-acetylglucosamine pyrophosphorylase / glucosamine-1-phosphate N-acetyltransferase: glmU.
5) UDP-N-acetyl-alpha-D-glucosamine => UDP-N-acetyl-3-(1-carboxyvinyl)-D-glucosamine. Phosphoenolpyruvate + UDP-N-acetyl-alpha-D-glucosamine <=> UDP-N-acetyl-3-(1-carboxyvinyl)-D-glucosamine + Orthophosphate (R00660, EC 2.5.1.7). Catalysed by UDP-N-acetylglucosamine 1-carboxyvinyltransferase: murA (G2583_3914).
6) UDP-N-acetyl-3-(1-carboxyvinyl)-D-glucosamine => UDP-N-acetylmuramate. UDP-N-acetylmuramate + NAD+ <=> UDP-N-acetyl-3-(1-carboxyvinyl)-D-glucosamine + NADH + H+ (R03191, EC 1.3.1.98). Catalysed by UDP-N-acetylmuramate dehydrogenase: murB (G2583_4787). Alternatively: UDP-N-acetylmuramate + NADP+ <=> UDP-N-acetyl-3-(1-carboxyvinyl)-D-glucosamine + NADPH + H+ (R03192, EC 1.3.1.98). Catalysed by UDP-N-acetylmuramate dehydrogenase: murB.

## ADP-LDmanHep biosynthesis, sedoheptulose-7P => ADP-LDmanHep (module M00064, complete in this genome)
1) Sedoheptulose 7-phosphate <=> D-glycero-beta-D-manno-Heptose 7-phosphate (R05645, EC 5.3.1.28). Catalysed by D-sedoheptulose 7-phosphate isomerase: lpcA (G2583_0258).
2) D-glycero-beta-D-manno-Heptose 7-phosphate => D-glycero-beta-D-manno-Heptose 1,7-bisphosphate. ATP + D-glycero-beta-D-manno-Heptose 7-phosphate <=> ADP + D-glycero-beta-D-manno-Heptose 1,7-bisphosphate (R05646, EC 2.7.1.167). Catalysed by D-beta-D-heptose 7-phosphate kinase / D-beta-D-heptose 1-phosphate adenosyltransferase: rfaE (G2583_3776).
3) D-glycero-beta-D-manno-Heptose 1,7-bisphosphate => D-glycero-beta-D-manno-Heptose 1-phosphate. D-glycero-beta-D-manno-Heptose 1,7-bisphosphate + H2O <=> D-glycero-beta-D-manno-Heptose 1-phosphate + Orthophosphate (R05647, EC 3.1.3.82). Catalysed by D-glycero-D-manno-heptose 1,7-bisphosphate phosphatase: gmhB (G2583_0204).
4) D-glycero-beta-D-manno-Heptose 1-phosphate => ADP-D-glycero-beta-D-manno-heptose. ATP + D-glycero-beta-D-manno-Heptose 1-phosphate <=> Diphosphate + ADP-D-glycero-beta-D-manno-heptose (R05644, EC 2.7.7.70). Catalysed by D-beta-D-heptose 7-phosphate kinase / D-beta-D-heptose 1-phosphate adenosyltransferase: rfaE.
5) ADP-D-glycero-beta-D-manno-heptose <=> ADP-L-glycero-beta-D-manno-heptose (R05176, EC 5.1.3.20). Catalysed by ADP-L-glycero-D-manno-heptose 6-epimerase: rfaD (G2583_4358).

## CMP-KDO biosynthesis, ribulose-5P => CMP-KDO (module M00063, complete in this genome)
1) D-Ribulose 5-phosphate => D-Arabinose 5-phosphate. D-Arabinose 5-phosphate <=> D-Ribulose 5-phosphate (R01530, EC 5.3.1.13). Catalysed by arabinose-5-phosphate isomerase: kdsD (G2583_3922).
2) D-Arabinose 5-phosphate => 3-Deoxy-D-manno-octulosonate 8-phosphate. 3-Deoxy-D-manno-octulosonate 8-phosphate + Orthophosphate <=> Phosphoenolpyruvate + D-Arabinose 5-phosphate + H2O (R03254, EC 2.5.1.55). Catalysed by 2-dehydro-3-deoxyphosphooctonate aldolase (KDO 8-P synthase): kdsA (G2583_1486).
3) 3-Deoxy-D-manno-octulosonate 8-phosphate => 3-Deoxy-D-manno-octulosonate. 3-Deoxy-D-manno-octulosonate 8-phosphate + H2O <=> 3-Deoxy-D-manno-octulosonate + Orthophosphate (R03350, EC 3.1.3.45). Catalysed by 3-deoxy-D-manno-octulosonate 8-phosphate phosphatase (KDO 8-P phosphatase): kdsC (G2583_3923).
4) 3-Deoxy-D-manno-octulosonate => CMP-3-deoxy-D-manno-octulosonate. CTP + 3-Deoxy-D-manno-octulosonate <=> Diphosphate + CMP-3-deoxy-D-manno-octulosonate (R03351, EC 2.7.7.38). Catalysed by 3-deoxy-manno-octulosonate cytidylyltransferase (CMP-KDO synthetase): kdsB (G2583_1153).

## Und-P-alpha-L-Ara4N biosynthesis, UDP-Glc => UDP-L-Ara4FN => Und-P-alpha-L-Ara4N (module M00761, complete in this genome)
1) UDP-glucose => UDP-glucuronate. UDP-glucose + H2O + 2 NAD+ <=> UDP-glucuronate + 2 NADH + 2 H+ (R00286, EC 1.1.1.22). Catalysed by UDPglucose 6-dehydrogenase: ugd (G2583_2549).
2) UDP-glucuronate => UDP-L-Ara4O. UDP-glucuronate + NAD+ <=> UDP-L-Ara4O + CO2 + NADH + H+ (R07658, EC 1.1.1.305). Catalysed by UDP-4-amino-4-deoxy-L-arabinose formyltransferase / UDP-glucuronic acid dehydrogenase (UDP-4-keto-hexauronic acid decarboxylating): arnA (G2583_2795).
3) UDP-L-Ara4O => UDP-L-Ara4N. UDP-L-Ara4O + L-Glutamate <=> UDP-L-Ara4N + 2-Oxoglutarate (R07659, EC 2.6.1.87). Catalysed by UDP-4-amino-4-deoxy-L-arabinose-oxoglutarate aminotransferase: arnB (G2583_2793).
4) UDP-L-Ara4N => UDP-L-Ara4FN. 10-Formyltetrahydrofolate + UDP-L-Ara4N <=> Tetrahydrofolate + UDP-L-Ara4FN (R07660, EC 2.1.2.13). Catalysed by UDP-4-amino-4-deoxy-L-arabinose formyltransferase / UDP-glucuronic acid dehydrogenase (UDP-4-keto-hexauronic acid decarboxylating): arnA.
5) UDP-L-Ara4FN => Undecaprenyl phosphate alpha-L-Ara4FN. UDP-L-Ara4FN + di-trans,poly-cis-Undecaprenyl phosphate <=> Undecaprenyl phosphate alpha-L-Ara4FN + UDP (R07661, EC 2.4.2.53). Catalysed by undecaprenyl-phosphate 4-deoxy-4-formamido-L-arabinose transferase: arnC (G2583_2794).
6) Undecaprenyl phosphate alpha-L-Ara4FN => Undecaprenyl phosphate alpha-L-Ara4N. Undecaprenyl phosphate alpha-L-Ara4FN + H2O <=> Undecaprenyl phosphate alpha-L-Ara4N + Formate (R07662, EC 3.5.1.-). Catalysed by undecaprenyl phosphate-alpha-L-ara4FN deformylase: yfbH (G2583_2796).

## GDP-L-Col biosynthesis, GDP-Man => GDP-L-Col (module M01017, complete in this genome)
1) GDP-mannose => GDP-4-dehydro-6-deoxy-D-mannose. GDP-mannose <=> GDP-4-dehydro-6-deoxy-D-mannose + H2O (R00888, EC 4.2.1.47). Catalysed by GDPmannose 4,6-dehydratase: gmd (G2583_2562), gmd (G2583_2576).
2) GDP-4-dehydro-6-deoxy-D-mannose => GDP-4-dehydro-3,6-dideoxy-alpha-D-mannose. GDP-4-dehydro-6-deoxy-D-mannose + L-Glutamate <=> GDP-4-dehydro-3,6-dideoxy-alpha-D-mannose + 2-Oxoglutarate + Ammonia (R11409, EC 4.2.1.168). Catalysed by GDP-4-dehydro-6-deoxy-alpha-D-mannose 3-dehydratase: wbdK (G2583_2551).
3) GDP-4-dehydro-3,6-dideoxy-alpha-D-mannose => GDP-beta-L-colitose. GDP-beta-L-colitose + NAD+ <=> GDP-4-dehydro-3,6-dideoxy-alpha-D-mannose + NADH + H+ (R10420, EC 1.1.1.356). Catalysed by GDP-L-colitose synthase: wbcJ (G2583_2552). Alternatively: GDP-beta-L-colitose + NADP+ <=> GDP-4-dehydro-3,6-dideoxy-alpha-D-mannose + NADPH + H+ (R10421, EC 1.1.1.356). Catalysed by GDP-L-colitose synthase: wbcJ.

## dTDP-D-Fuc4NAc biosynthesis, Glc-1P => dTDP-D-Fuc4NAc (module M01025, complete in this genome)
1) D-Glucose 1-phosphate => dTDP-glucose. dTTP + D-Glucose 1-phosphate <=> Diphosphate + dTDP-glucose (R02328, EC 2.7.7.24). Catalysed by glucose-1-phosphate thymidylyltransferase: rffH (G2583_4583).
2) dTDP-glucose => dTDP-4-oxo-6-deoxy-D-glucose. dTDP-glucose <=> dTDP-4-oxo-6-deoxy-D-glucose + H2O (R06513, EC 4.2.1.46). Catalysed by dTDP-glucose 4,6-dehydratase: rffG (G2583_4582).
3) dTDP-4-oxo-6-deoxy-D-glucose => dTDP-4-amino-4,6-dideoxy-D-galactose. dTDP-4-amino-4,6-dideoxy-D-galactose + 2-Oxoglutarate <=> dTDP-4-oxo-6-deoxy-D-glucose + L-Glutamate (R04438, EC 2.6.1.59). Catalysed by dTDP-4-amino-4,6-dideoxygalactose transaminase: rffA (G2583_4585).
4) dTDP-4-amino-4,6-dideoxy-D-galactose => dTDP-4-acetamido-4,6-dideoxy-alpha-D-galactose. Acetyl-CoA + dTDP-4-amino-4,6-dideoxy-D-galactose <=> CoA + dTDP-4-acetamido-4,6-dideoxy-alpha-D-galactose (R10142, EC 2.3.1.210). Catalysed by dTDP-4-amino-4,6-dideoxy-D-galactose acyltransferase: rffC (G2583_4584).

## UDP-Glc biosynthesis, Glc => UDP-Glc (module M00549, complete in this genome)
1) alpha-D-Glucose => alpha-D-Glucose 6-phosphate. ATP + alpha-D-Glucose <=> ADP + alpha-D-Glucose 6-phosphate (R01786, EC 2.7.1.2). Catalysed by glucokinase: glk (G2583_2921).
2) alpha-D-Glucose 6-phosphate => D-Glucose 1-phosphate. D-Glucose 1-phosphate <=> alpha-D-Glucose 6-phosphate (R00959, EC 5.4.2.2). Catalysed by phosphoglucomutase: pgm (G2583_0849).
3) D-Glucose 1-phosphate => UDP-glucose. UTP + D-Glucose 1-phosphate <=> Diphosphate + UDP-glucose (R00289, EC 2.7.7.9). Catalysed by UTP--glucose-1-phosphate uridylyltransferase: galU (G2583_1510), galF (G2583_2564).

## GDP-Man biosynthesis, Fru-6P => GDP-Man (module M01000, complete in this genome)
1) D-Fructose 6-phosphate <=> D-Mannose 6-phosphate. D-Mannose 6-phosphate <=> D-Fructose 6-phosphate (R00772, EC 5.3.1.8). Catalysed by mannose-6-phosphate isomerase: manA (G2583_2007).
2) D-Mannose 6-phosphate <=> D-Mannose 1-phosphate (R01818, EC 5.4.2.8). Catalysed by phosphomannomutase: manB (G2583_2559), cpsG (G2583_2571).
3) D-Mannose 1-phosphate => GDP-mannose. GTP + D-Mannose 1-phosphate <=> Diphosphate + GDP-mannose (R00885, EC 2.7.7.13). Catalysed by mannose-1-phosphate guanylyltransferase: manC (G2583_2560), cpsB (G2583_2572).

## UDP-Gal biosynthesis, Gal => UDP-Gal (module M00554, complete in this genome)
1) alpha-D-Galactose => alpha-D-Galactose 1-phosphate. ATP + alpha-D-Galactose <=> ADP + alpha-D-Galactose 1-phosphate (R01092, EC 2.7.1.6). Catalysed by galactokinase: galK (G2583_0923).
2) alpha-D-Galactose 1-phosphate => UDP-alpha-D-galactose. UDP-glucose + alpha-D-Galactose 1-phosphate <=> D-Glucose 1-phosphate + UDP-alpha-D-galactose (R00955, EC 2.7.7.12). Catalysed by UDPglucose--hexose-1-phosphate uridylyltransferase: galT (G2583_0924).

## UDP-ManNAcA biosynthesis, UDP-GlcNAc => UDP-ManNAcA (module M01014, complete in this genome)
1) UDP-N-acetyl-alpha-D-glucosamine <=> UDP-N-acetyl-D-mannosamine (R00420, EC 5.1.3.14). Catalysed by UDP-N-acetylglucosamine 2-epimerase (non-hydrolysing): rffE (G2583_4580).
2) UDP-N-acetyl-D-mannosamine => UDP-N-acetyl-D-mannosaminouronate. UDP-N-acetyl-D-mannosamine + 2 NAD+ + H2O <=> UDP-N-acetyl-D-mannosaminouronate + 2 NADH + 2 H+ (R03317, EC 1.1.1.336). Catalysed by UDP-N-acetyl-D-mannosaminuronic acid dehydrogenase: rffD (G2583_4581).

## GDP-DDmanHep biosynthesis, sedoheptulose-7P => GDP-DDmanHep (module M01028, partly present)
1) Sedoheptulose 7-phosphate <=> D-glycero-alpha-D-manno-Heptose 7-phosphate (R09769, EC 5.3.1.28). Catalysed by D-sedoheptulose 7-phosphate isomerase: lpcA.
2) D-glycero-alpha-D-manno-Heptose 7-phosphate => D-glycero-alpha-D-manno-Heptose 1,7-bisphosphate. Reaction R09770. No gene is listed for this step.
3) D-glycero-alpha-D-manno-Heptose 1,7-bisphosphate => D-glycero-alpha-D-manno-Heptose 1-phosphate. D-glycero-alpha-D-manno-Heptose 1,7-bisphosphate + H2O <=> D-glycero-alpha-D-manno-Heptose 1-phosphate + Orthophosphate (R09771, EC 3.1.3.83). Catalysed by D-glycero-D-manno-heptose 1,7-bisphosphate phosphatase: gmhB.
4) D-glycero-alpha-D-manno-Heptose 1-phosphate => GDP-D-glycero-alpha-D-manno-heptose. Reaction R09772. No gene is listed for this step.

## Further reactions
- 1,6-Anhydro-N-acetyl-beta-muramate => N-Acetylmuramic acid 6-phosphate. ATP + 1,6-Anhydro-N-acetyl-beta-muramate + H2O <=> ADP + N-Acetylmuramic acid 6-phosphate (R12755, EC 2.7.1.170). Catalysed by anhydro-N-acetylmuramic acid kinase: anmK (G2583_2035).
- N-Acetyl-D-glucosamine => N-Acetyl-D-glucosamine 6-phosphate. ATP + N-Acetyl-D-glucosamine <=> ADP + N-Acetyl-D-glucosamine 6-phosphate (R01201, EC 2.7.1.59). Catalysed by N-acetylglucosamine kinase: nagK (G2583_1379).
- GDP-4-dehydro-6-deoxy-D-mannose => GDP-L-fucose. GDP-L-fucose + NADP+ <=> GDP-4-dehydro-6-deoxy-D-mannose + NADPH + H+ (R05692, EC 1.1.1.271). Catalysed by GDP-L-fucose synthase: wbcJ, fcl (G2583_2575).
- UDP-glucose <=> UDP-alpha-D-galactose (R00291, EC 5.1.3.2). Catalysed by UDP-glucose 4-epimerase: galE (G2583_0925).
- D-Glucose 1-phosphate => ADP-glucose. ATP + D-Glucose 1-phosphate <=> Diphosphate + ADP-glucose (R00948, EC 2.7.7.27). Catalysed by glucose-1-phosphate adenylyltransferase: glgC (G2583_4131).
- alpha-D-Glucose 6-phosphate <=> D-Fructose 6-phosphate (R13199, EC 5.3.1.9). Catalysed by glucose-6-phosphate isomerase: pgi (G2583_4850).
- D-Fructose => D-Fructose 6-phosphate. ATP + D-Fructose <=> ADP + D-Fructose 6-phosphate (R00760, EC 2.7.1.4). Catalysed by fructokinase: mak (G2583_0503), cscK (G2583_2895).

## Modules complete in this genome
- CMP-KDO biosynthesis, ribulose-5P => CMP-KDO (M00063)
- ADP-LDmanHep biosynthesis, sedoheptulose-7P => ADP-LDmanHep (M00064)
- UDP-Glc biosynthesis, Glc => UDP-Glc (M00549)
- Und-P-alpha-L-Ara4N biosynthesis, UDP-Glc => UDP-L-Ara4FN => Und-P-alpha-L-Ara4N (M00761)
- UDP-Gal biosynthesis, Gal => UDP-Gal (M00554)
- UDP-GlcNAc biosynthesis, prokaryotes, Fru-6P => UDP-GlcNAc (M00909)
- UDP-MurNAc biosynthesis, Fru-6P => UDP-MurNAc (M00995)
- GDP-L-Fuc biosynthesis, GDP-Man => GDP-L-Fuc (M01016)
- GDP-L-Col biosynthesis, GDP-Man => GDP-L-Col (M01017)
- UDP-ManNAcA biosynthesis, UDP-GlcNAc => UDP-ManNAcA (M01014)
- dTDP-D-Fuc4NAc biosynthesis, Glc-1P => dTDP-D-Fuc4NAc (M01025)
- GDP-Man biosynthesis, Fru-6P => GDP-Man (M01000)
